purine deoxyribonucleosides salvage in an organism or community that the file does not name
Subsystem of filtered-Reactions.tbl (DriesClose/Validation-PaRMMoSaHN), a genome-scale metabolic model of an organism or community that the file does not name. It holds 13 reactions and 1 gene.

1. ATP:2'-deoxy-5-hydroxymethylcytidine-5'-diphosphate phosphotransferase, EC 2.7.4.6
   ATP + 2'-Deoxy-5-hydroxymethylcytidine-5'-diphosphate <=> ADP + 2'-Deoxy-5-hydroxymethylcytidine-5'-triphosphate  (cytosol)
   Genes: OCPOBL_24870
   KEGG R00139; MetaNetX MNXR106405

2. ATP:UDP phosphotransferase, EC 2.7.4.6
   ATP + UDP <=> ADP + UTP  (cytosol)
   Genes: OCPOBL_24870
   KEGG R00156; MetaNetX MNXR101935

3. ATP:GDP phosphotransferase, EC 2.7.4.6
   ATP + GDP <=> ADP + GTP  (cytosol)
   Genes: OCPOBL_24870
   KEGG R00330; MetaNetX MNXR96119

4. ATP:nucleoside-diphosphate phosphotransferase, EC 2.7.4.6
   ATP + NDP <=> ADP + NTP  (cytosol)
   Genes: OCPOBL_24870
   KEGG R00331; MetaNetX MNXR106478

5. ATP:CDP phosphotransferase, EC 2.7.4.6
   ATP + CDP <=> ADP + CTP  (cytosol)
   Genes: OCPOBL_24870
   KEGG R00570; MetaNetX MNXR101936

6. ATP:IDP phosphotransferase, EC 2.7.4.6
   ATP + IDP <=> ADP + ITP  (cytosol)
   Genes: OCPOBL_24870
   KEGG R00722; MetaNetX MNXR101941

7. ATP:dAMP phosphotransferase, EC 2.7.4.3
   H+ + ATP + dAMP <=> ADP + dADP  (cytosol)
   Genes: OCPOBL_24870
   KEGG R01547; MetaNetX MNXR96117

8. ATP:dADP phosphotransferase, EC 2.7.4.6
   ATP + dADP <=> ADP + dATP  (cytosol)
   Genes: OCPOBL_24870
   KEGG R01137; MetaNetX MNXR101940

9. ATP:dGDP phosphotransferase, EC 2.7.4.6
   ATP + dGDP <=> ADP + dGTP  (cytosol)
   Genes: OCPOBL_24870
   KEGG R01857; MetaNetX MNXR96118

10. ATP:dTDP phosphotransferase, EC 2.7.4.6
   ATP + dTDP <=> ADP + TTP  (cytosol)
   Genes: OCPOBL_24870
   KEGG R02093; MetaNetX MNXR101937

11. ATP:dCDP phosphotransferase, EC 2.7.4.6
   ATP + dCDP <=> ADP + dCTP  (cytosol)
   Genes: OCPOBL_24870
   KEGG R02326; MetaNetX MNXR101939

12. ATP:dUDP phosphotransferase, EC 2.7.4.6
   ATP + dUDP <=> ADP + dUTP  (cytosol)
   Genes: OCPOBL_24870
   KEGG R02331; MetaNetX MNXR101938

13. ATP:dIDP phosphotransferase, EC 2.7.4.6
   ATP + dIDP <=> ADP + dITP  (cytosol)
   Genes: OCPOBL_24870
   KEGG R03530; MetaNetX MNXR101934